Organism: Bos taurus
Category: Metabolite Pathway / Metabolic
Propagated by homology from SMP0023033

Summary:
A triglyceride (TG, triacylglycerol, TAG, or triacylglyceride) is an ester derived from glycerol and three fatty acids. Triglycerides are the main constituents of body fat in humans and other animals, as well as vegetable fat. They are also present in the blood to enable the bidirectional transference of adipose fat and blood glucose from the liver, and are a major component of human skin oils. (Wikipedia) De novo biosynthesis of triglycerides is also known as the phosphatidic acid pathway, and it is mainly associated with the liver and adipose tissue. All membrane-localized enzymes are coloured dark green in the image. First, dihydroxyacetone phosphate (or glycerone phosphate) from glycolysis is used by the cytosolic enzyme glycerol-3-phosphate dehydrogenase [NAD(+)] to synthesize sn-glycerol 3-phosphate. Second, the mitochondrial outer membrane enzyme glycerol-3-phosphate acyltransferase esterifies an acyl-group to the sn-1 position of sn-glycerol 3-phosphate to form 1-acyl-sn-glycerol 3-phosphate (lysophosphatidic acid or LPA). The next three steps are localized to the endoplasmic reticulum membrane. The enzyme 1-acyl-sn-glycerol-3-phosphate acyltransferase converts LPA into phosphatidic acid (1,2-diacyl-sn-glycerol 3-phosphate) by esterifying an acyl-group to the sn-2 position of the glycerol backbone. Next, magnesium-dependent phosphatidate phosphatase catalyzes the conversion of phosphatidic acid into diacylglycerol. Last, the enzyme diacylglycerol O-acyltransferase synthesizes triacylglycerol from diacylglycerol and a fatty acyl-CoA.

Reactions among these elements:
1. PA(20:3(5Z,8Z,11Z)/16:0) + Water => DG(20:3(5Z,8Z,11Z)/16:0/0:0) + Phosphate; enzyme: Phosphatidate phosphatase
2. DG(20:3(5Z,8Z,11Z)/16:0/0:0) + α-Linolenoyl-CoA => TG(20:3(5Z,8Z,11Z)/16:0/18:3(9Z,12Z,15Z)) + Coenzyme A; enzyme: Diacylglycerol O-acyltransferase
3. Dihydroxyacetone phosphate + NADH => Glycerol 3-phosphate + NAD; enzyme: Glycerol-3-phosphate dehydrogenase [NAD(+)], cytoplasmic (GPD1)
4. Meadoyl-CoA + Glycerol 3-phosphate => Coenzyme A + LysoPA(20:3(5Z,8Z,11Z)/0:0); enzyme: Glycerol-3-phosphate acyltransferase (GNPAT)

Proteins:
Glycerol-3-phosphate dehydrogenase [NAD(+)], cytoplasmic (GPD1, Q5EA88)

Metabolites:
Coenzyme A; DG(20:3(5Z,8Z,11Z)/16:0/0:0); Dihydroxyacetone phosphate; Glycerol 3-phosphate; Hydrogen Ion; LysoPA(20:3(5Z,8Z,11Z)/0:0); Meadoyl-CoA; NAD; NADH; PA(20:3(5Z,8Z,11Z)/16:0); Phosphate; TG(20:3(5Z,8Z,11Z)/16:0/18:3(9Z,12Z,15Z)); Water; α-Linolenoyl-CoA

References:
PMID 16305752, PMID 16276094, PMID 11860120, PMID 19393038, PMID 11827942, PMID 12077321

Pathway: De Novo Triacylglycerol Biosynthesis TG(20:3(5Z,8Z,11Z)/16:0/18:3(9Z,12Z,15Z)) (SMP0155638)